# Cardiolipin Biosynthesis CL(i-13:0/i-21:0/a-21:0/i-17:0) (SMP0059924, PW060870)

Organism: Homo sapiens
Category: Disease

## Summary
Cardiolipin (CL) is an important component of the inner mitochondrial membrane where it constitutes about 20% of the total lipid composition. It is essential for the optimal function of numerous enzymes that are involved in mitochondrial energy metabolism. (Wikipedia) Cardiolipin biosynthesis occurs mainly in the mitochondria, but there also exists an alternative synthesis route for CDP-diacylglycerol that takes place in the endoplasmic reticulum. This second route may supplement this pathway. All membrane-localized enzymes are coloured dark green in the image. First, dihydroxyacetone phosphate (or glycerone phosphate) from glycolysis is used by the cytosolic enzyme glycerol-3-phosphate dehydrogenase [NAD(+)] to synthesize sn-glycerol 3-phosphate. Second, the mitochondrial outer membrane enzyme glycerol-3-phosphate acyltransferase esterifies an acyl-group to the sn-1 position of sn-glycerol 3-phosphate to form 1-acyl-sn-glycerol 3-phosphate (lysophosphatidic acid or LPA). Third, the enzyme 1-acyl-sn-glycerol-3-phosphate acyltransferase converts LPA into phosphatidic acid (PA or 1,2-diacyl-sn-glycerol 3-phosphate) by esterifying an acyl-group to the sn-2 position of the glycerol backbone. PA is then transferred to the inner mitochondrial membrane to continue cardiolipin synthesis. Fourth, magnesium-dependent phosphatidate cytidylyltransferase catalyzes the conversion of PA into CDP-diacylglycerol. Fifth, CDP-diacylglycerol--glycerol-3-phosphate 3-phosphatidyltransferase synthesizes phosphatidylglycerophosphate (PGP). Sixth, phosphatidylglycerophosphatase and protein-tyrosine phosphatase dephosphorylates PGP to form phosphatidylglycerol (PG). Last, cardiolipin synthase catalyzes the synthesis of cardiolipin by transferring a phosphatidyl group from a second CDP-diacylglycerol to PG. It requires a divalent metal cation cofactor. Newly synthesized cardiolipins undergo remodeling, a process carried out by the enzyme tafazzin. A mutated tafazzin gene disrupts this post-synthetic remodeling and causes Barth syndrome (BTHS), an X-linked human disease (PMID: 16973164). BTHS patients seem to lack acyl specificity and consequently, many potential cardiolipin species can exist (PMID: 16226238).

## Steps
1. NADH + Dihydroxyacetone phosphate + Hydrogen Ion => NAD + Glycerol 3-phosphate; catalysed by Glycerol-3-phosphate dehydrogenase [NAD(+)], cytoplasmic (GPD1)
2. Isotridecanoyl-CoA + Glycerol 3-phosphate => Coenzyme A + LPA(i-13:0/0:0); catalysed by Glycerol-3-phosphate acyltransferase 1, mitochondrial (GPAM)
3. LPA(i-13:0/0:0) + Isoheneicosanoyl-CoA => Coenzyme A + PA(i-13:0/i-21:0); catalysed by 1-acyl-sn-glycerol-3-phosphate acyltransferase epsilon (AGPAT5)
4. Cytidine triphosphate + PA(i-13:0/i-21:0) => CDP-DG(i-13:0/i-21:0) + Pyrophosphate; catalysed by Phosphatidate cytidylyltransferase 2 (CDS2); EC 2.7.7.41
5. CDP-DG(i-13:0/i-21:0) + Glycerol 3-phosphate => Cytidine monophosphate + PGP(i-13:0/i-21:0); catalysed by CDP-diacylglycerol--glycerol-3-phosphate 3-phosphatidyltransferase, mitochondrial (PGS1); EC 2.7.8.5
6. PGP(i-13:0/i-21:0) + Water => PG(i-13:0/i-21:0) + Phosphate; catalysed by Phosphatidylglycerophosphatase and protein-tyrosine phosphatase 1 (PTPMT1)
7. PG(i-13:0/i-21:0) + CDP-DG(a-21:0/i-17:0) => Cytidine monophosphate + CL(i-13:0/i-21:0/a-21:0/i-17:0); catalysed by Cardiolipin synthase (CRLS1)

## Linked pathways
Glycolysis via Dihydroxyacetone phosphate

## Proteins
Phosphatidate cytidylyltransferase 2 (CDS2, O95674); Cardiolipin synthase (CRLS1, Q9UJA2); CDP-diacylglycerol--glycerol-3-phosphate 3-phosphatidyltransferase, mitochondrial (PGS1, Q32NB8); Glycerol-3-phosphate acyltransferase 1, mitochondrial (GPAM, Q9HCL2); Glycerol-3-phosphate dehydrogenase [NAD(+)], cytoplasmic (GPD1, P21695); Phosphatidylglycerophosphatase and protein-tyrosine phosphatase 1 (PTPMT1, Q8WUK0); 1-acyl-sn-glycerol-3-phosphate acyltransferase epsilon (AGPAT5, Q9NUQ2)

## Metabolites
CDP-DG(a-21:0/i-17:0); CDP-DG(i-13:0/i-21:0); CL(i-13:0/i-21:0/a-21:0/i-17:0); Coenzyme A; Cytidine monophosphate; Cytidine triphosphate; Dihydroxyacetone phosphate; Glycerol 3-phosphate; Hydrogen Ion; Isoheneicosanoyl-CoA; Isotridecanoyl-CoA; LPA(i-13:0/0:0); NAD; NADH; PA(i-13:0/i-21:0); PG(i-13:0/i-21:0); PGP(i-13:0/i-21:0); Phosphate; Pyrophosphate; Water

## References
PMID 16678169, PMID 21173190, PMID 22409430, PMID 18238778, PMID 16460752, PMID 24549054, PMID 7772607, PMID 14702039, PMID 17974005